AGORA2 Escherichia coli EC1846, a genome-scale metabolic model of Escherichia coli EC1846: subsystems with one or two reactions

- 1-Hydroxy-2-naphthoate + 2 proton + Nicotinamide adenine dinucleotide - reduced + O2 => 1,2-Naphthalenediol + Carbon dioxide + Water + Nicotinamide adenine dinucleotide in the cytosol. Salicylate hydroxylase (EC 1.14.13.1), encoded by WP_000170147.1.
- proton + Nicotinamide adenine dinucleotide - reduced + O2 + Salicylic acid, o-Hydroxybenzoic acid => Catechol + Carbon dioxide + Water + Nicotinamide adenine dinucleotide in the cytosol. salicylate,NADH:oxygen oxidoreductase (1-hydroxylating, decarboxylating) (EC 1.14.13.1), encoded by WP_000170147.1.
Subsystem: Polycyclic aromatic hydrocarbon degradation

- ATP + Dimethylallyl diphosphate + proton <=> Isopentenyladenosine-5-triphosphate + Diphosphate in the cytosol. 2-Isopentenyl-diphosphate:ATP delta2-isopentenyltransferase, encoded by WP_000764731.1 or ECEC1846_RS06370.
- ADP + Dimethylallyl diphosphate + proton <=> Isopnetenyladenosine-5-diphosphate + Diphosphate in the cytosol. 2-Isopentenyl-diphosphate:ADP delta2-isopentenyltransferase, encoded by WP_000764731.1 or ECEC1846_RS06370.
Subsystem: Zeatin biosynthesis

- (Hydroxymethylphenyl)succinyl-CoA + Nicotinamide adenine dinucleotide <=> Benzoylsuccinyl-CoA + proton + Nicotinamide adenine dinucleotide - reduced in the cytosol. (3S)-3-Hydroxyacyl-CoA:NAD+ oxidoreductase, encoded by ECEC1846_RS10835 or ECEC1846_RS02915.
- 4-Methylmuconolactone <=> 3-Methylmuconolactone in the cytosol. 4-Carboxymethyl-4-methylbut-2-en-1,4-olide methylmutase, encoded by WP_001295318.1.
Subsystem: Toluene degradation

- 3-hydroxypropanoyl-CoA(4-) <=> Water + acryloyl-CoA(4-) in the cytosol. 3-Hydroxypropionyl-CoA hydro-lyase, encoded by (ECEC1846_RS10835 or ECEC1846_RS02915) or (ECEC1846_RS14100 or WP_001069467.1).
Subsystem: Carbon fixation pathways in prokaryotes

- 2-Aminobut-2-enoate + Water <=> 2-Oxobutanoate + Ammonium in the cytosol. 2-Aminobut-2-enoate aminohydrolase (spontaneous), encoded by ECEC1846_RS13585.
Subsystem: Glycine, serine and threonine metabolism

- Biuret + Water <=> Allophanate + Ammonium in the cytosol. biuret amidohydrolase, encoded by ECEC1846_RS05905 or WP_000114984.1.
- Biuret + Water + proton <=> Carbon dioxide + Ammonium + Urea in the cytosol. Biuret amidohydrolase, encoded by ECEC1846_RS05905 or WP_000114984.1.
Subsystem: Atrazine degradation

- Benzamide [extracellular space] <=> Benzamide [periplasm]. Benzamide diffusion extracellular to periplasm, no gene assigned.
Subsystem: Transport, extracellular

- (3S)-Citryl-CoA <=> Acetyl-CoA + proton + Oxaloacetate in the cytosol. (3S)-citryl-CoA oxaloacetate-lyase (acetyl-CoA-forming), encoded by ECEC1846_RS18565 or WP_000478717.1.
Subsystem: C5-branched dibasic acid metabolism

- 2 Ferrocytochrome C + Hydrogen peroxide + 2 proton => 2 Ferricytochrome c + 2 Water in the cytosol. Cytochrome c peroxidase (EC 1.11.1.5), encoded by WP_000784815.1.
- Water + Diphosphate => proton + 2 hydrogenphosphate in the cytosol. Inorganic Diphosphatase (EC 3.6.1.1), encoded by ECEC1846_RS01150 or WP_000055075.1.
Subsystem: Oxidative phosphorylation

- 25(S)-trihydroxycoprostanoyl-CoA + Nicotinamide adenine dinucleotide <=> 3a,7a-Dihydroxy-5b-24-oxocholestanoyl-CoA + proton + Nicotinamide adenine dinucleotide - reduced in the cytosol. 3alpha,7alpha,24-trihydroxy-5beta-cholestanoyl-CoA oxidoreductase (NAD), encoded by ECEC1846_RS02915 or ECEC1846_RS10835.
- 11-deoxycorticosterone <=> 20-Hydroxy-3-oxopregn-4-en-21-al in the cytosol. 11-Deoxycorticosterone ketol-isomerase, encoded by WP_001033899.1 or ECEC1846_RS08265.
Subsystem: Steroid metabolism

- Water + Isochorismate => 2,3-Dihydro-2,3-dihydroxybenzoate + Pyruvate in the cytosol. isochorismatase (EC 3.3.2.1), encoded by ECEC1846_RS22180 or WP_000891621.1.
- 2,3-Dihydro-2,3-dihydroxybenzoate + Nicotinamide adenine dinucleotide <=> 2,3-Dihydroxybenzoate + proton + Nicotinamide adenine dinucleotide - reduced in the cytosol. 2,3-dihydro-2,3-dihydroxybenzoate dehydrogenase (EC 1.3.1.28), encoded by ECEC1846_RS22175.
Subsystem: Biosynthesis of siderophore group nonribosomal peptides

- CDP-4-dehydro-3-6-dideoxy-D-glucose + Water + Nicotinamide adenine dinucleotide <=> CDP-4-dehydro-6-deoxy-D-glucose + proton + Nicotinamide adenine dinucleotide - reduced in the cytosol. CDP-4-dehydro-3,6-dideoxy-D-glucose:NAD+ 3-oxydoreductase, encoded by WP_000667043.1 or WP_000643340.1.
- CDP-4-dehydro-3-6-dideoxy-D-glucose + Water + Nicotinamide adenine dinucleotide phosphate <=> CDP-4-dehydro-6-deoxy-D-glucose + proton + Nicotinamide adenine dinucleotide phosphate - reduced in the cytosol. CDP-4-dehydro-3,6-dideoxy-D-glucose:NADP+ 3-oxydoreductase, encoded by WP_000667043.1 or WP_000643340.1.
Subsystem: Polyketide sugar unit biosynthesis

- 2,3-Dimethylmalate <=> Propionate + Pyruvate in the cytosol. 2,3-Dimethylmalate pyruvate-lyase, encoded by WP_000640002.1.
Subsystem: Nicotine degradation

- 2-Oxoglutarate + Gibberellin A9 + O2 <=> Carbon dioxide + Gibberellin A4 + Succinate in the cytosol. (Gibberellin-9),2-oxoglutarate:oxygen oxidoreductase (3beta-hydroxylating), encoded by WP_000004024.1.
- 2-Oxoglutarate + Gibberellin 20 + O2 => Carbon dioxide + Gibberellin 1 + Succinate in the cytosol. (Gibberellin-20),2-oxoglutarate:oxygen oxidoreductase (3beta-hydroxylating), encoded by WP_000004024.1.
Subsystem: Diterpenoid biosynthesis

- Water + Lactulose => D-Fructose + D-Galactose in the cytosol. B-galactosidase (Lactulose), encoded by 1005541.3.372_12.peg or 1005541.3.3850_12.peg.
Subsystem: Heparan sulfate degradation

- L-Glutamyl-tRNA(Glu) + proton + Nicotinamide adenine dinucleotide phosphate - reduced => L-Glutamate 1-semialdehyde + Nicotinamide adenine dinucleotide phosphate + tRNA (Glu) in the cytosol. glutamyl-tRNA reductase (EC 1.2.1.70), encoded by ECEC1846_RS17515 or WP_001299679.1.
- ATP + L-glutamate + tRNA (Glu) => AMP + L-Glutamyl-tRNA(Glu) + Diphosphate in the cytosol. Glutamyl-tRNA synthetase (EC 6.1.1.17), encoded by ECEC1846_RS10045.
Subsystem: tRNA Charging

- gibberellin A1(1-) + Water => GA2 + D-Galactose in the cytosol. Beta-Galactosidase (EC 3.2.1.23), encoded by WP_000177947.1 or ECEC1846_RS23370.
Subsystem: Glycosphingolipid metabolism

- 5(S)-HPETE(1-) + 2 Reduced glutathione => 5(S)-HETE + Oxidized glutathione + Water in the cytosol. Glutathione Peroxidase (EC 1.11.1.9), encoded by ECEC1846_RS14805 or WP_001154193.1.
Subsystem: Arachidonic acid metabolism

- 3a,7a-Dihydroxy-5b-24-oxocholestanoyl-CoA + Coenzyme A => chenodeoxycholoyl coenzyme a + Propanoyl-CoA in the cytosol. Propanoyl Coenzyme A C-Acyltransferase cytosolic, encoded by WP_001301800.1 or ECEC1846_RS23380.
- Nicotinamide adenine dinucleotide + 5beta-cholestane-3alpha,7alpha,26-triol <=> proton + Nicotinamide adenine dinucleotide - reduced + 3alpha,7alpha-dihydroxy-5beta-cholestan-26-al in the cytosol. Alcohol Dehydrogenase Bile Acid Biosynthesis, encoded by ECEC1846_RS23455 or ECEC1846_RS17375 or ECEC1846_RS04335 or ECEC1846_RS00980 or ECEC1846_RS16090.
Subsystem: Bile acid synthesis

- Protein serine <=> [Protein]-D-serine in the cytosol. [Protein]-L-serine epimerase, encoded by WP_000201819.1 or ECEC1846_RS02290.
- ATP + Protein histidine => ADP + proton + Protein N-pros-phosphohistidine in the cytosol. ATP:protein-L-histidine N(pi)-phosphotransferase, encoded by WP_000095707.1 or ECEC1846_RS11050 or ECEC1846_RS06685.
Subsystem: Histone phosphorylation

- cis-2-Methyl-5-isopropylhexa-2,5-dienal + Water + Nicotinamide adenine dinucleotide <=> cis-2-Methyl-5-isopropylhexa-2,5-dienoic acid + 2 proton + Nicotinamide adenine dinucleotide - reduced in the cytosol. cis-2-Methyl-5-isopropylhexa-2,5-dienal dehydrogenase, encoded by WP_000799956.1 or ECEC1846_RS05280.
- Water + Nicotinamide adenine dinucleotide + trans-2-Methyl-5-isopropylhexa-2,5-dienal <=> 2 proton + Nicotinamide adenine dinucleotide - reduced + trans-2-Methyl-5-isopropylhexa-2,5-dienoic acid in the cytosol. trans-2-Methyl-5-isopropylhexa-2,5-dienal dehydrogenase, encoded by WP_000799956.1 or ECEC1846_RS05280.
Subsystem: Limonene and pinene degradation

- Ornithine <=> D-ornithinium(1+) in the cytosol. Ornithine racemase, encoded by ECEC1846_RS10835 or ECEC1846_RS02915.
Subsystem: D-Arginine and D-ornithine metabolism

- (Z)-Phenylacetaldehyde oxime <=> Benzyl cyanide + Water in the cytosol. (Z)-phenylacetaldehyde-oxime hydro-lyase, encoded by ECEC1846_RS01810 or ECEC1846_RS17580.
Subsystem: Cyanoamino acid metabolism

- Water + pantetheine => cysteaminium + (R)-Pantothenate in the cytosol. (R)-Pantetheine Amidohydrolase (EC 3.5.1.92), encoded by WP_000368529.1 or ECEC1846_RS14645.
- N-[(R)-pantothenoyl]-L-cysteinate + ATP <=> N-((R)-4-Phosphopantothenoyl)-L-cysteine + ADP + proton in the cytosol. ATP:Pantothenate 4-Phosphotransferase (EC 2.7.1.33), encoded by ECEC1846_RS02275.
Subsystem: CoA catabolism

- ATP + Lipoate <=> lipoyl-AMP(1-) + Diphosphate in the cytosol. RE1944 (EC 2.3.1.65), encoded by ECEC1846_RS32830.
Subsystem: Lipoate metabolism

- 1,2-Dehydroreticulinium + Nicotinamide adenine dinucleotide phosphate - reduced <=> Nicotinamide adenine dinucleotide phosphate + (R)-Reticuline in the cytosol. (R)-reticuline:NADP+ oxidoreductase, encoded by ECEC1846_RS04760 or WP_001143832.1.
- S-Adenosyl-L-methionine + Phospholipid olefinic fatty acid <=> S-Adenosyl-L-homocysteine + proton + Phospholipid methylene fatty acid in the cytosol. S-Adenosyl-L-methionine:unsaturated-phospholipid methyltransferase, encoded by ECEC1846_RS02970.
Subsystem: Isoquinoline alkaloid biosynthesis

- Water + Sedoheptulose 1,7-bisphosphate => hydrogenphosphate + Sedoheptulose 7-phosphate in the cytosol. Sedoheptulose 1,7-bisphosphate 1-phosphohydrolase, encoded by ECEC1846_RS12725.
Subsystem: Carbon fixation in photosynthetic organisms

- Water + Se-Adenosylselenohomocysteine => Adenosine + Selenohomocysteine in the cytosol. Se-Adenosylselenohomocysteine Hydrolase (EC 3.3.1.1), encoded by WP_000891621.1.
- ATP + Water + Selenide => AMP + hydrogenphosphate + Selenophosphate in the cytosol. Selenophosphate Synthase (EC 2.7.9.3), encoded by ECEC1846_RS14545 or (WP_001302096.1 or WP_000371930.1).
Subsystem: Selenoamino acid metabolism